One subsystem of SRR9222348.asm1 (Gibbons-Lab/2021_microbiome_course_data), a genome-scale metabolic model of an organism or community that the file does not name: 8 reactions and 3 genes.
The model file names no subsystems; reactions are grouped by the subsystem or pathway that their identifiers have in BiGG, VMH, KEGG or MetaCyc, so a group may be only a fragment of its pathway.

1. HMEDS
   2-C-methyl-D-erythritol 2,4-cyclodiphosphate + 2 Reduced ferredoxin -> 2 Oxidized ferredoxin + H2O + Hmbpp c  (cytosol)
   Genes: k141_694_17

2. HMEDR
   2 H+ + Hmbpp c + NADH -> H2O + Isopentenyl diphosphate + NAD+  (cytosol)

3. DCPDPS
   Farnesyl diphosphate + 7 Isopentenyl diphosphate -> (E,E,E,E,E,E,E,Z,Z) Decaprenyl diphosphate + 7 Diphosphate  (cytosol)

4. UDPDPS2
   (E,E,E,E,E,E,E,Z,Z) Decaprenyl diphosphate + Isopentenyl diphosphate + H+ -> Diphosphate + Undecaprenyl diphosphate  (cytosol)
   Genes: k141_479_9

5. Decaprenyl synthase, EC 2.5.1.91
   Farnesyl diphosphate + 7 Isopentenyl diphosphate -> All trans Decaprenyl diphosphate + 7 Diphosphate  (cytosol)
   Genes: k141_479_9 or k141_694_91

6. Undecaprenyl-diphosphate synthase
   All trans Decaprenyl diphosphate + Isopentenyl diphosphate + H+ -> Diphosphate + Undecaprenyl diphosphate  (cytosol)
   Genes: k141_479_9

7. IPDPUDCT
   Geranylgeranyl diphosphate + 7 Isopentenyl diphosphate + H+ -> 7 Diphosphate + Undecaprenyl diphosphate  (cytosol)
   Genes: k141_479_9

8. 2C-methyl-D-erythritol 2,4 cyclodiphosphate dehydratase
   2-C-methyl-D-erythritol 2,4-cyclodiphosphate + H+ -> 1-hydroxy-2-methyl-2-(E)-butenyl 4-diphosphate + H2O  (cytosol)
   Genes: k141_694_17

Genes: k141_479_9, k141_694_91, k141_694_17

Subsystem: Polyprenyl Metabolism